One subsystem of iNaus (maureencarey/paradigm), a genome-scale metabolic model of an organism or community that the file does not name: 4 reactions.
The model file names no subsystems; reactions are grouped by the subsystem or pathway that their identifiers have in BiGG, VMH, KEGG or MetaCyc, so a group may be only a fragment of its pathway.

- Cys Gly + H2O -> L-Cysteine + Glycine in the cytoplasm. Alanyl aminopeptidase (cys-gly) (EC 3.4.11.1, 3.4.11.2, 3.4.13.18, 3.4.11.23, 3.4.13.-), no gene assigned.
- L-Cysteine + H2O -> Hydrogen sulfide + Ammonium + Pyruvate in the cytoplasm. Cysteine Desulfhydrase (EC 4.4.1.1, 4.4.1.28, 4.4.1.8), no gene assigned.
- H2O + Adenosine 3',5'-bisphosphate -> AMP + Phosphate in the cytoplasm. 3',5'-bisphosphate nucleotidase (EC 3.1.3.97, 3.1.3.7), no gene assigned.
- ATP + GTP + H2O + Sulfate -> Adenosine 5'-phosphosulfate + GDP + Phosphate + Diphosphate in the cytoplasm. Sulfate adenyltransferase (EC 2.7.7.4), no gene assigned.

Subsystem: Cysteine Metabolism